Pathway: Metabolic pathways - Dechloromonas aromatica (part 1 of 8)
KEGG pathway dar01100
Organism: Dechloromonas aromatica (Prokaryotes > Bacteria > Betaproteobacteria > Dechloromonas)
Derived from the reference map by orthology, which does not show that the pathway is active here.
Class: Pathway map

## Fatty acid biosynthesis, elongation (module M00083, complete in this genome)
Step 1: Acetyl-[acyl-carrier protein] + Malonyl-[acyl-carrier protein] <=> Acetoacetyl-[acp]. Acetyl-[acyl-carrier protein] + Malonyl-[acyl-carrier protein] <=> Acetoacetyl-[acp] + CO2 + Acyl-carrier protein (R04355, EC 2.3.1.179, 2.3.1.41). Catalysed by 3-oxoacyl-[acyl-carrier-protein] synthase I: Daro_2374, Daro_4185; 3-oxoacyl-[acyl-carrier-protein] synthase II: Daro_1172, Daro_2019, Daro_4170.
Step 2: Acetoacetyl-[acp] <=> (3R)-3-Hydroxybutanoyl-[acyl-carrier protein]. (3R)-3-Hydroxybutanoyl-[acyl-carrier protein] + NADP+ <=> Acetoacetyl-[acp] + NADPH + H+ (R04533, EC 1.1.1.100). Catalysed by 3-oxoacyl-[acyl-carrier protein] reductase: Daro_2017, Daro_4188.
Step 3: (3R)-3-Hydroxybutanoyl-[acyl-carrier protein] <=> But-2-enoyl-[acyl-carrier protein]. (3R)-3-Hydroxybutanoyl-[acyl-carrier protein] <=> But-2-enoyl-[acyl-carrier protein] + H2O (R04428, EC 4.2.1.59). Catalysed by 3-hydroxyacyl-[acyl-carrier-protein] dehydratase: Daro_1753, Daro_4174.
Step 4: But-2-enoyl-[acyl-carrier protein] <=> Butyryl-[acp]. Butyryl-[acp] + NAD+ <=> But-2-enoyl-[acyl-carrier protein] + NADH + H+ (R04429, EC 1.3.1.9). Catalysed by enoyl-[acyl-carrier protein] reductase I: Daro_0978, Daro_1935. Alternatively: Butyryl-[acp] + NADP+ <=> But-2-enoyl-[acyl-carrier protein] + NADPH + H+ (R04430, EC 1.3.1.10). Catalysed by enoyl-[acyl-carrier protein] reductase I: Daro_0978, Daro_1935.
Step 5: Butyryl-[acp] + Malonyl-[acyl-carrier protein] <=> 3-Oxohexanoyl-[acp]. Butyryl-[acp] + Malonyl-[acyl-carrier protein] <=> 3-Oxohexanoyl-[acp] + CO2 + Acyl-carrier protein (R04952, EC 2.3.1.179, 2.3.1.41). Catalysed by 3-oxoacyl-[acyl-carrier-protein] synthase I: Daro_2374, Daro_4185; 3-oxoacyl-[acyl-carrier-protein] synthase II: Daro_1172, Daro_2019, Daro_4170.
Step 6: 3-Oxohexanoyl-[acp] <=> (3R)-3-Hydroxyhexanoyl-[acyl-carrier protein]. (3R)-3-Hydroxyhexanoyl-[acyl-carrier protein] + NADP+ <=> 3-Oxohexanoyl-[acp] + NADPH + H+ (R04953, EC 1.1.1.100). Catalysed by 3-oxoacyl-[acyl-carrier protein] reductase: Daro_2017, Daro_4188.
Step 7: (3R)-3-Hydroxyhexanoyl-[acyl-carrier protein] <=> trans-Hex-2-enoyl-[acp]. (3R)-3-Hydroxyhexanoyl-[acyl-carrier protein] <=> trans-Hex-2-enoyl-[acp] + H2O (R04954, EC 4.2.1.59). Catalysed by 3-hydroxyacyl-[acyl-carrier-protein] dehydratase: Daro_1753, Daro_4174.
Step 8: trans-Hex-2-enoyl-[acp] <=> Hexanoyl-[acp]. Hexanoyl-[acp] + NAD+ <=> trans-Hex-2-enoyl-[acp] + NADH + H+ (R04955, EC 1.3.1.9). Catalysed by enoyl-[acyl-carrier protein] reductase I: Daro_0978, Daro_1935. Alternatively: Hexanoyl-[acp] + NADP+ <=> trans-Hex-2-enoyl-[acp] + NADPH + H+ (R04956, EC 1.3.1.10). Catalysed by enoyl-[acyl-carrier protein] reductase I: Daro_0978, Daro_1935.
Step 9: Hexanoyl-[acp] + Malonyl-[acyl-carrier protein] <=> 3-Oxooctanoyl-[acp]. Hexanoyl-[acp] + Malonyl-[acyl-carrier protein] <=> 3-Oxooctanoyl-[acp] + CO2 + Acyl-carrier protein (R04957, EC 2.3.1.179, 2.3.1.41). Catalysed by 3-oxoacyl-[acyl-carrier-protein] synthase I: Daro_2374, Daro_4185; 3-oxoacyl-[acyl-carrier-protein] synthase II: Daro_1172, Daro_2019, Daro_4170.
Step 10: 3-Oxooctanoyl-[acp] <=> (3R)-3-Hydroxyoctanoyl-[acyl-carrier protein]. (3R)-3-Hydroxyoctanoyl-[acyl-carrier protein] + NADP+ <=> 3-Oxooctanoyl-[acp] + NADPH + H+ (R04536, EC 1.1.1.100). Catalysed by 3-oxoacyl-[acyl-carrier protein] reductase: Daro_2017, Daro_4188.
Step 11: (3R)-3-Hydroxyoctanoyl-[acyl-carrier protein] <=> trans-Oct-2-enoyl-[acp]. (3R)-3-Hydroxyoctanoyl-[acyl-carrier protein] <=> trans-Oct-2-enoyl-[acp] + H2O (R04537, EC 4.2.1.59). Catalysed by 3-hydroxyacyl-[acyl-carrier-protein] dehydratase: Daro_1753, Daro_4174.
Step 12: trans-Oct-2-enoyl-[acp] <=> Octanoyl-[acp]. Octanoyl-[acp] + NAD+ <=> trans-Oct-2-enoyl-[acp] + NADH + H+ (R04958, EC 1.3.1.9). Catalysed by enoyl-[acyl-carrier protein] reductase I: Daro_0978, Daro_1935. Alternatively: Octanoyl-[acp] + NADP+ <=> trans-Oct-2-enoyl-[acp] + NADPH + H+ (R04959, EC 1.3.1.10). Catalysed by enoyl-[acyl-carrier protein] reductase I: Daro_0978, Daro_1935.
Step 13: Octanoyl-[acp] + Malonyl-[acyl-carrier protein] <=> 3-Oxodecanoyl-[acp]. Octanoyl-[acp] + Malonyl-[acyl-carrier protein] <=> 3-Oxodecanoyl-[acp] + CO2 + Acyl-carrier protein (R04960, EC 2.3.1.179, 2.3.1.41). Catalysed by 3-oxoacyl-[acyl-carrier-protein] synthase I: Daro_2374, Daro_4185; 3-oxoacyl-[acyl-carrier-protein] synthase II: Daro_1172, Daro_2019, Daro_4170.
Step 14: 3-Oxodecanoyl-[acp] <=> (3R)-3-Hydroxydecanoyl-[acyl-carrier protein]. (3R)-3-Hydroxydecanoyl-[acyl-carrier protein] + NADP+ <=> 3-Oxodecanoyl-[acp] + NADPH (R04534, EC 1.1.1.100). Catalysed by 3-oxoacyl-[acyl-carrier protein] reductase: Daro_2017, Daro_4188.
Step 15: (3R)-3-Hydroxydecanoyl-[acyl-carrier protein] <=> trans-Dec-2-enoyl-[acp]. (3R)-3-Hydroxydecanoyl-[acyl-carrier protein] <=> trans-Dec-2-enoyl-[acp] + H2O (R04535, EC 4.2.1.59). Catalysed by 3-hydroxyacyl-[acyl-carrier-protein] dehydratase: Daro_1753, Daro_4174.
Step 16: trans-Dec-2-enoyl-[acp] <=> Decanoyl-[acp]. Decanoyl-[acp] + NAD+ <=> trans-Dec-2-enoyl-[acp] + NADH + H+ (R04961, EC 1.3.1.9). Catalysed by enoyl-[acyl-carrier protein] reductase I: Daro_0978, Daro_1935. Alternatively: Decanoyl-[acp] + NADP+ <=> trans-Dec-2-enoyl-[acp] + NADPH + H+ (R04962, EC 1.3.1.10). Catalysed by enoyl-[acyl-carrier protein] reductase I: Daro_0978, Daro_1935.
Step 17: Decanoyl-[acp] + Malonyl-[acyl-carrier protein] <=> 3-Oxododecanoyl-[acp]. Decanoyl-[acp] + Malonyl-[acyl-carrier protein] <=> 3-Oxododecanoyl-[acp] + CO2 + Acyl-carrier protein (R04963, EC 2.3.1.179, 2.3.1.41). Catalysed by 3-oxoacyl-[acyl-carrier-protein] synthase I: Daro_2374, Daro_4185; 3-oxoacyl-[acyl-carrier-protein] synthase II: Daro_1172, Daro_2019, Daro_4170.
Step 18: 3-Oxododecanoyl-[acp] <=> (3R)-3-Hydroxydodecanoyl-[acyl-carrier protein]. (3R)-3-Hydroxydodecanoyl-[acyl-carrier protein] + NADP+ <=> 3-Oxododecanoyl-[acp] + NADPH + H+ (R04964, EC 1.1.1.100). Catalysed by 3-oxoacyl-[acyl-carrier protein] reductase: Daro_2017, Daro_4188.
Step 19: (3R)-3-Hydroxydodecanoyl-[acyl-carrier protein] <=> trans-Dodec-2-enoyl-[acp]. (3R)-3-Hydroxydodecanoyl-[acyl-carrier protein] <=> trans-Dodec-2-enoyl-[acp] + H2O (R04965, EC 4.2.1.59). Catalysed by 3-hydroxyacyl-[acyl-carrier-protein] dehydratase: Daro_1753, Daro_4174.
Step 20: trans-Dodec-2-enoyl-[acp] <=> Dodecanoyl-[acyl-carrier protein]. Dodecanoyl-[acyl-carrier protein] + NAD+ <=> trans-Dodec-2-enoyl-[acp] + NADH + H+ (R04724, EC 1.3.1.9). Catalysed by enoyl-[acyl-carrier protein] reductase I: Daro_0978, Daro_1935. Alternatively: Dodecanoyl-[acyl-carrier protein] + NADP+ <=> trans-Dodec-2-enoyl-[acp] + NADPH + H+ (R04725, EC 1.3.1.10). Catalysed by enoyl-[acyl-carrier protein] reductase I: Daro_0978, Daro_1935.
Step 21: Dodecanoyl-[acyl-carrier protein] + Malonyl-[acyl-carrier protein] <=> 3-Oxotetradecanoyl-[acp]. Dodecanoyl-[acyl-carrier protein] + Malonyl-[acyl-carrier protein] <=> 3-Oxotetradecanoyl-[acp] + CO2 + Acyl-carrier protein (R04726, EC 2.3.1.179, 2.3.1.41). Catalysed by 3-oxoacyl-[acyl-carrier-protein] synthase I: Daro_2374, Daro_4185; 3-oxoacyl-[acyl-carrier-protein] synthase II: Daro_1172, Daro_2019, Daro_4170.
Step 22: 3-Oxotetradecanoyl-[acp] <=> (3R)-3-Hydroxytetradecanoyl-[acyl-carrier protein]. (3R)-3-Hydroxytetradecanoyl-[acyl-carrier protein] + NADP+ <=> 3-Oxotetradecanoyl-[acp] + NADPH + H+ (R04566, EC 1.1.1.100). Catalysed by 3-oxoacyl-[acyl-carrier protein] reductase: Daro_2017, Daro_4188.
Step 23: (3R)-3-Hydroxytetradecanoyl-[acyl-carrier protein] <=> trans-Tetradec-2-enoyl-[acp]. (3R)-3-Hydroxytetradecanoyl-[acyl-carrier protein] <=> trans-Tetradec-2-enoyl-[acp] + H2O (R04568, EC 4.2.1.59). Catalysed by 3-hydroxyacyl-[acyl-carrier-protein] dehydratase: Daro_1753, Daro_4174.
Step 24: trans-Tetradec-2-enoyl-[acp] <=> Tetradecanoyl-[acp]. Tetradecanoyl-[acp] + NAD+ <=> trans-Tetradec-2-enoyl-[acp] + NADH + H+ (R04966, EC 1.3.1.9). Catalysed by enoyl-[acyl-carrier protein] reductase I: Daro_0978, Daro_1935. Alternatively: Tetradecanoyl-[acp] + NADP+ <=> trans-Tetradec-2-enoyl-[acp] + NADPH + H+ (R04967, EC 1.3.1.10). Catalysed by enoyl-[acyl-carrier protein] reductase I: Daro_0978, Daro_1935.
Step 25: Tetradecanoyl-[acp] + Malonyl-[acyl-carrier protein] <=> 3-Oxohexadecanoyl-[acp]. Tetradecanoyl-[acp] + Malonyl-[acyl-carrier protein] <=> 3-Oxohexadecanoyl-[acp] + CO2 + Acyl-carrier protein (R04968, EC 2.3.1.179, 2.3.1.41). Catalysed by 3-oxoacyl-[acyl-carrier-protein] synthase I: Daro_2374, Daro_4185; 3-oxoacyl-[acyl-carrier-protein] synthase II: Daro_1172, Daro_2019, Daro_4170.
Step 26: 3-Oxohexadecanoyl-[acp] <=> (3R)-3-Hydroxypalmitoyl-[acyl-carrier protein]. (3R)-3-Hydroxypalmitoyl-[acyl-carrier protein] + NADP+ <=> 3-Oxohexadecanoyl-[acp] + NADPH + H+ (R04543, EC 1.1.1.100). Catalysed by 3-oxoacyl-[acyl-carrier protein] reductase: Daro_2017, Daro_4188.
Step 27: (3R)-3-Hydroxypalmitoyl-[acyl-carrier protein] <=> trans-Hexadec-2-enoyl-[acp]. (3R)-3-Hydroxypalmitoyl-[acyl-carrier protein] <=> trans-Hexadec-2-enoyl-[acp] + H2O (R04544, EC 4.2.1.59). Catalysed by 3-hydroxyacyl-[acyl-carrier-protein] dehydratase: Daro_1753, Daro_4174.
Step 28: trans-Hexadec-2-enoyl-[acp] <=> Hexadecanoyl-[acp]. Hexadecanoyl-[acp] + NAD+ <=> trans-Hexadec-2-enoyl-[acp] + NADH + H+ (R04969, EC 1.3.1.9). Catalysed by enoyl-[acyl-carrier protein] reductase I: Daro_0978, Daro_1935. Alternatively: Hexadecanoyl-[acp] + NADP+ <=> trans-Hexadec-2-enoyl-[acp] + NADPH + H+ (R04970, EC 1.3.1.10). Catalysed by enoyl-[acyl-carrier protein] reductase I: Daro_0978, Daro_1935.

## beta-Oxidation (module M00087, complete in this genome)
Step 1: Palmitoyl-CoA <=> trans-Hexadec-2-enoyl-CoA. Palmitoyl-CoA + FAD <=> trans-Hexadec-2-enoyl-CoA + FADH2 (R01279, EC 1.3.8.7, 1.3.99.-). Catalysed by acyl-CoA dehydrogenase: Daro_2353; acyl-CoA dehydrogenase: Daro_1544.
Step 2: trans-Hexadec-2-enoyl-CoA <=> (S)-3-Hydroxyhexadecanoyl-CoA. (S)-3-Hydroxyhexadecanoyl-CoA <=> trans-Hexadec-2-enoyl-CoA + H2O (R04738, EC 4.2.1.17). Catalysed by enoyl-CoA hydratase: Daro_0176, Daro_0382, Daro_3320; 3-hydroxyacyl-CoA dehydrogenase / enoyl-CoA hydratase / 3-hydroxybutyryl-CoA epimerase: Daro_1547; 3-hydroxyacyl-CoA dehydrogenase / enoyl-CoA hydratase / 3-hydroxybutyryl-CoA epimerase / enoyl-CoA isomerase: Daro_2350.
Step 3: (S)-3-Hydroxyhexadecanoyl-CoA <=> 3-Oxopalmitoyl-CoA. (S)-3-Hydroxyhexadecanoyl-CoA + NAD+ <=> 3-Oxopalmitoyl-CoA + NADH + H+ (R04737, EC 1.1.1.35). Catalysed by 3-hydroxyacyl-CoA dehydrogenase / enoyl-CoA hydratase / 3-hydroxybutyryl-CoA epimerase: Daro_1547; 3-hydroxyacyl-CoA dehydrogenase / enoyl-CoA hydratase / 3-hydroxybutyryl-CoA epimerase / enoyl-CoA isomerase: Daro_2350; 3-hydroxyacyl-CoA dehydrogenase: Daro_1549.
Step 4: 3-Oxopalmitoyl-CoA <=> Tetradecanoyl-CoA + Acetyl-CoA. Tetradecanoyl-CoA + Acetyl-CoA <=> CoA + 3-Oxopalmitoyl-CoA (R03991, EC 2.3.1.16). Catalysed by acetyl-CoA acyltransferase: Daro_0375, Daro_1550, Daro_2352.
Step 5: Tetradecanoyl-CoA <=> trans-Tetradec-2-enoyl-CoA. Tetradecanoyl-CoA + FAD <=> trans-Tetradec-2-enoyl-CoA + FADH2 (R03990, EC 1.3.8.7, 1.3.99.-). Catalysed by acyl-CoA dehydrogenase: Daro_2353; acyl-CoA dehydrogenase: Daro_1544.
Step 6: trans-Tetradec-2-enoyl-CoA <=> (S)-3-Hydroxytetradecanoyl-CoA. (S)-3-Hydroxytetradecanoyl-CoA <=> trans-Tetradec-2-enoyl-CoA + H2O (R04740, EC 4.2.1.17). Catalysed by enoyl-CoA hydratase: Daro_0176, Daro_0382, Daro_3320; 3-hydroxyacyl-CoA dehydrogenase / enoyl-CoA hydratase / 3-hydroxybutyryl-CoA epimerase: Daro_1547; 3-hydroxyacyl-CoA dehydrogenase / enoyl-CoA hydratase / 3-hydroxybutyryl-CoA epimerase / enoyl-CoA isomerase: Daro_2350.
Step 7: (S)-3-Hydroxytetradecanoyl-CoA <=> 3-Oxotetradecanoyl-CoA. (S)-3-Hydroxytetradecanoyl-CoA + NAD+ <=> 3-Oxotetradecanoyl-CoA + NADH (R04739, EC 1.1.1.35). Catalysed by 3-hydroxyacyl-CoA dehydrogenase / enoyl-CoA hydratase / 3-hydroxybutyryl-CoA epimerase: Daro_1547; 3-hydroxyacyl-CoA dehydrogenase / enoyl-CoA hydratase / 3-hydroxybutyryl-CoA epimerase / enoyl-CoA isomerase: Daro_2350; 3-hydroxyacyl-CoA dehydrogenase: Daro_1549.
Step 8: 3-Oxotetradecanoyl-CoA <=> Lauroyl-CoA + Acetyl-CoA. Lauroyl-CoA + Acetyl-CoA <=> CoA + 3-Oxotetradecanoyl-CoA (R03858, EC 2.3.1.16). Catalysed by acetyl-CoA acyltransferase: Daro_0375, Daro_1550, Daro_2352.
Step 9: Lauroyl-CoA <=> 2-trans-Dodecenoyl-CoA. Lauroyl-CoA + FAD <=> 2-trans-Dodecenoyl-CoA + FADH2 (R03857, EC 1.3.8.7, 1.3.99.-). Catalysed by acyl-CoA dehydrogenase: Daro_2353; acyl-CoA dehydrogenase: Daro_1544.
Step 10: 2-trans-Dodecenoyl-CoA <=> (S)-3-Hydroxydodecanoyl-CoA. (S)-3-Hydroxydodecanoyl-CoA <=> 2-trans-Dodecenoyl-CoA + H2O (R04170, EC 4.2.1.17). Catalysed by enoyl-CoA hydratase: Daro_0176, Daro_0382, Daro_3320; 3-hydroxyacyl-CoA dehydrogenase / enoyl-CoA hydratase / 3-hydroxybutyryl-CoA epimerase: Daro_1547; 3-hydroxyacyl-CoA dehydrogenase / enoyl-CoA hydratase / 3-hydroxybutyryl-CoA epimerase / enoyl-CoA isomerase: Daro_2350.
Step 11: (S)-3-Hydroxydodecanoyl-CoA <=> 3-Oxododecanoyl-CoA. (S)-3-Hydroxydodecanoyl-CoA + NAD+ <=> 3-Oxododecanoyl-CoA + NADH + H+ (R04741, EC 1.1.1.35). Catalysed by 3-hydroxyacyl-CoA dehydrogenase / enoyl-CoA hydratase / 3-hydroxybutyryl-CoA epimerase: Daro_1547; 3-hydroxyacyl-CoA dehydrogenase / enoyl-CoA hydratase / 3-hydroxybutyryl-CoA epimerase / enoyl-CoA isomerase: Daro_2350; 3-hydroxyacyl-CoA dehydrogenase: Daro_1549.
Step 12: 3-Oxododecanoyl-CoA <=> Decanoyl-CoA + Acetyl-CoA. Decanoyl-CoA + Acetyl-CoA <=> CoA + 3-Oxododecanoyl-CoA (R04742, EC 2.3.1.16). Catalysed by acetyl-CoA acyltransferase: Daro_0375, Daro_1550, Daro_2352.
Step 13: Decanoyl-CoA <=> trans-Dec-2-enoyl-CoA. Decanoyl-CoA + FAD <=> trans-Dec-2-enoyl-CoA + FADH2 (R04754, EC 1.3.8.7, 1.3.99.-). Catalysed by acyl-CoA dehydrogenase: Daro_2353; acyl-CoA dehydrogenase: Daro_1544.
Step 14: trans-Dec-2-enoyl-CoA <=> (S)-Hydroxydecanoyl-CoA. (S)-Hydroxydecanoyl-CoA <=> trans-Dec-2-enoyl-CoA + H2O (R04744, EC 4.2.1.17). Catalysed by enoyl-CoA hydratase: Daro_0176, Daro_0382, Daro_3320; 3-hydroxyacyl-CoA dehydrogenase / enoyl-CoA hydratase / 3-hydroxybutyryl-CoA epimerase: Daro_1547; 3-hydroxyacyl-CoA dehydrogenase / enoyl-CoA hydratase / 3-hydroxybutyryl-CoA epimerase / enoyl-CoA isomerase: Daro_2350.
Step 15: (S)-Hydroxydecanoyl-CoA <=> 3-Oxodecanoyl-CoA. (S)-Hydroxydecanoyl-CoA + NAD+ <=> 3-Oxodecanoyl-CoA + NADH + H+ (R04743, EC 1.1.1.35). Catalysed by 3-hydroxyacyl-CoA dehydrogenase: Daro_1549.
Step 16: 3-Oxodecanoyl-CoA <=> Octanoyl-CoA + Acetyl-CoA. Octanoyl-CoA + Acetyl-CoA <=> CoA + 3-Oxodecanoyl-CoA (R03778, EC 2.3.1.16). Catalysed by acetyl-CoA acyltransferase: Daro_0375, Daro_1550, Daro_2352.
Step 17: Octanoyl-CoA <=> trans-Oct-2-enoyl-CoA. Octanoyl-CoA + FAD <=> trans-Oct-2-enoyl-CoA + FADH2 (R03777, EC 1.3.8.7, 1.3.99.-). Catalysed by acyl-CoA dehydrogenase: Daro_2353; acyl-CoA dehydrogenase: Daro_1544.
Step 18: trans-Oct-2-enoyl-CoA <=> (S)-3-Hydroxyoctanoyl-CoA. (S)-3-Hydroxyoctanoyl-CoA <=> trans-Oct-2-enoyl-CoA + H2O (R04746, EC 4.2.1.17). Catalysed by enoyl-CoA hydratase: Daro_0176, Daro_0382, Daro_3320; 3-hydroxyacyl-CoA dehydrogenase / enoyl-CoA hydratase / 3-hydroxybutyryl-CoA epimerase: Daro_1547; 3-hydroxyacyl-CoA dehydrogenase / enoyl-CoA hydratase / 3-hydroxybutyryl-CoA epimerase / enoyl-CoA isomerase: Daro_2350.
Step 19: (S)-3-Hydroxyoctanoyl-CoA <=> 3-Oxooctanoyl-CoA. (S)-3-Hydroxyoctanoyl-CoA + NAD+ <=> 3-Oxooctanoyl-CoA + NADH + H+ (R04745, EC 1.1.1.35). Catalysed by 3-hydroxyacyl-CoA dehydrogenase / enoyl-CoA hydratase / 3-hydroxybutyryl-CoA epimerase: Daro_1547; 3-hydroxyacyl-CoA dehydrogenase / enoyl-CoA hydratase / 3-hydroxybutyryl-CoA epimerase / enoyl-CoA isomerase: Daro_2350; 3-hydroxyacyl-CoA dehydrogenase: Daro_1549.
Step 20: 3-Oxooctanoyl-CoA <=> Hexanoyl-CoA + Acetyl-CoA. Hexanoyl-CoA + Acetyl-CoA <=> CoA + 3-Oxooctanoyl-CoA (R04747, EC 2.3.1.16). Catalysed by acetyl-CoA acyltransferase: Daro_0375, Daro_1550, Daro_2352.
Step 21: Hexanoyl-CoA <=> trans-Hex-2-enoyl-CoA. Hexanoyl-CoA + FAD <=> trans-Hex-2-enoyl-CoA + FADH2 (R04751, EC 1.3.8.1, 1.3.8.7, 1.3.99.-). Catalysed by butyryl-CoA dehydrogenase: Daro_0096; acyl-CoA dehydrogenase: Daro_2353; acyl-CoA dehydrogenase: Daro_1544.
Step 22: trans-Hex-2-enoyl-CoA <=> (S)-Hydroxyhexanoyl-CoA. (S)-Hydroxyhexanoyl-CoA <=> trans-Hex-2-enoyl-CoA + H2O (R04749, EC 4.2.1.17). Catalysed by enoyl-CoA hydratase: Daro_0176, Daro_0382, Daro_3320; 3-hydroxyacyl-CoA dehydrogenase / enoyl-CoA hydratase / 3-hydroxybutyryl-CoA epimerase: Daro_1547; 3-hydroxyacyl-CoA dehydrogenase / enoyl-CoA hydratase / 3-hydroxybutyryl-CoA epimerase / enoyl-CoA isomerase: Daro_2350.
Step 23: (S)-Hydroxyhexanoyl-CoA <=> 3-Oxohexanoyl-CoA. (S)-Hydroxyhexanoyl-CoA + NAD+ <=> 3-Oxohexanoyl-CoA + NADH + H+ (R04748, EC 1.1.1.35). Catalysed by 3-hydroxyacyl-CoA dehydrogenase / enoyl-CoA hydratase / 3-hydroxybutyryl-CoA epimerase: Daro_1547; 3-hydroxyacyl-CoA dehydrogenase / enoyl-CoA hydratase / 3-hydroxybutyryl-CoA epimerase / enoyl-CoA isomerase: Daro_2350; 3-hydroxyacyl-CoA dehydrogenase: Daro_1549.
Step 24: 3-Oxohexanoyl-CoA <=> Butanoyl-CoA + Acetyl-CoA. Acetyl-CoA + Butanoyl-CoA <=> CoA + 3-Oxohexanoyl-CoA (R01177, EC 2.3.1.16, 2.3.1.9). Catalysed by acetyl-CoA C-acetyltransferase: Daro_0098, Daro_1545, Daro_3022; acetyl-CoA acyltransferase: Daro_0375, Daro_1550, Daro_2352.
Step 25: Butanoyl-CoA <=> Crotonoyl-CoA. Butanoyl-CoA + FAD <=> FADH2 + Crotonoyl-CoA (R01175, EC 1.3.8.1, 1.3.8.7, 1.3.99.-). Catalysed by butyryl-CoA dehydrogenase: Daro_0096; acyl-CoA dehydrogenase: Daro_2353; acyl-CoA dehydrogenase: Daro_1544.
Step 26: Crotonoyl-CoA <=> (S)-3-Hydroxybutanoyl-CoA. (S)-3-Hydroxybutanoyl-CoA <=> Crotonoyl-CoA + H2O (R03026, EC 4.2.1.17). Catalysed by enoyl-CoA hydratase: Daro_0176, Daro_0382, Daro_3320; 3-hydroxyacyl-CoA dehydrogenase / enoyl-CoA hydratase / 3-hydroxybutyryl-CoA epimerase: Daro_1547; 3-hydroxyacyl-CoA dehydrogenase / enoyl-CoA hydratase / 3-hydroxybutyryl-CoA epimerase / enoyl-CoA isomerase: Daro_2350.
Step 27: (S)-3-Hydroxybutanoyl-CoA <=> Acetoacetyl-CoA. (S)-3-Hydroxybutanoyl-CoA + NAD+ <=> Acetoacetyl-CoA + NADH + H+ (R01975, EC 1.1.1.35). Catalysed by 3-hydroxyacyl-CoA dehydrogenase / enoyl-CoA hydratase / 3-hydroxybutyryl-CoA epimerase: Daro_1547; 3-hydroxyacyl-CoA dehydrogenase / enoyl-CoA hydratase / 3-hydroxybutyryl-CoA epimerase / enoyl-CoA isomerase: Daro_2350; 3-hydroxyacyl-CoA dehydrogenase: Daro_1549.
Step 28: Acetoacetyl-CoA <=> Acetyl-CoA. 2 Acetyl-CoA <=> CoA + Acetoacetyl-CoA (R00238, EC 2.3.1.16, 2.3.1.9). Catalysed by acetyl-CoA C-acetyltransferase: Daro_0098, Daro_1545, Daro_3022; acetyl-CoA acyltransferase: Daro_0375, Daro_1550, Daro_2352.

## Catechol meta-cleavage, catechol => acetyl-CoA / 4-methylcatechol => propanoyl-CoA (module M00569, complete in this genome)
Step 1: Catechol <=> 2-Hydroxymuconate semialdehyde. Catechol + Oxygen <=> 2-Hydroxymuconate semialdehyde (R00816, EC 1.13.11.2). Catalysed by catechol 2,3-dioxygenase: Daro_2776, Daro_3789, Daro_3805.
Step 2: 2-Hydroxymuconate semialdehyde <=> 2-Hydroxymuconate. 2-Hydroxymuconate semialdehyde + NAD+ + H2O <=> 2-Hydroxymuconate + NADH + H+ (R02762, EC 1.2.1.85). Catalysed by aminomuconate-semialdehyde/2-hydroxymuconate-6-semialdehyde dehydrogenase: Daro_2775, Daro_3787, Daro_3806.
Step 3: 2-Hydroxymuconate <=> gamma-Oxalocrotonate (R03966, EC 5.3.2.6). Catalysed by 4-oxalocrotonate tautomerase: Daro_0360, Daro_3780.
Step 4: gamma-Oxalocrotonate <=> 2-Hydroxy-2,4-pentadienoate. gamma-Oxalocrotonate <=> 2-Hydroxy-2,4-pentadienoate + CO2 (R02602, EC 4.1.1.77). Catalysed by 2-oxo-3-hexenedioate decarboxylase: Daro_2773, Daro_3781.
  Alternative to steps 2-4: 2-Hydroxymuconate semialdehyde <=> 2-Hydroxy-2,4-pentadienoate. 2-Hydroxy-2,4-pentadienoate + Formate <=> 2-Hydroxymuconate semialdehyde + H2O (R02604, EC 3.7.1.9). Catalysed by 2-hydroxymuconate-semialdehyde hydrolase: Daro_1331, Daro_3786.
Step 5: 2-Hydroxy-2,4-pentadienoate <=> 4-Hydroxy-2-oxopentanoate. 2-Hydroxy-2,4-pentadienoate + H2O <=> 4-Hydroxy-2-oxopentanoate (R02601, EC 4.2.1.80). Catalysed by 2-keto-4-pentenoate hydratase: Daro_0905, Daro_1354, Daro_3242; 2-oxopent-4-enoate/cis-2-oxohex-4-enoate hydratase: Daro_2774, Daro_3785.
Step 6: 4-Hydroxy-2-oxopentanoate <=> Pyruvate + Acetaldehyde. Acetaldehyde + Pyruvate <=> 4-Hydroxy-2-oxopentanoate (R00750, EC 4.1.3.39). Catalysed by 4-hydroxy 2-oxovalerate aldolase: Daro_3238; 4-hydroxy-2-oxovalerate/4-hydroxy-2-oxohexanoate aldolase: Daro_0907, Daro_1356, Daro_3782, Daro_3808.
Step 7: Acetaldehyde <=> Acetyl-CoA. Acetaldehyde + CoA + NAD+ <=> Acetyl-CoA + NADH + H+ (R00228, EC 1.2.1.10). Catalysed by acetaldehyde dehydrogenase: Daro_3239; acetaldehyde/propanal dehydrogenase: Daro_0906, Daro_1355, Daro_3783, Daro_3807.
Step 8: New starting compound: 4-Methylcatechol <=> 2-Hydroxy-5-methyl-cis,cis-muconic semialdehyde. 4-Methylcatechol + Oxygen <=> 2-Hydroxy-5-methyl-cis,cis-muconic semialdehyde (R05295, EC 1.13.11.2). Catalysed by catechol 2,3-dioxygenase: Daro_2776, Daro_3789, Daro_3805.
Step 9: 2-Hydroxy-5-methyl-cis,cis-muconic semialdehyde <=> 2-Hydroxy-5-methyl-cis,cis-muconate. 2-Hydroxy-5-methyl-cis,cis-muconic semialdehyde + NAD+ + H2O <=> 2-Hydroxy-5-methyl-cis,cis-muconate + NADH + H+ (R05353, EC 1.2.1.85). Catalysed by aminomuconate-semialdehyde/2-hydroxymuconate-6-semialdehyde dehydrogenase: Daro_2775, Daro_3787, Daro_3806.
Step 10: 2-Hydroxy-5-methyl-cis,cis-muconate <=> 2-Oxo-5-methyl-cis-muconate (R05389, EC 5.3.2.6). Catalysed by 4-oxalocrotonate tautomerase: Daro_0360, Daro_3780.
Step 11: 2-Oxo-5-methyl-cis-muconate <=> 2-Hydroxy-cis-hex-2,4-dienoate. 2-Oxo-5-methyl-cis-muconate <=> 2-Hydroxy-cis-hex-2,4-dienoate + CO2 (R05374, EC 4.1.1.77). Catalysed by 2-oxo-3-hexenedioate decarboxylase: Daro_2773, Daro_3781.
  Alternative to steps 9-11: 2-Hydroxy-5-methyl-cis,cis-muconic semialdehyde <=> 2-Hydroxy-cis-hex-2,4-dienoate. 2-Hydroxy-5-methyl-cis,cis-muconic semialdehyde + H2O <=> Formate + 2-Hydroxy-cis-hex-2,4-dienoate (R05865, EC 3.7.1.9). Catalysed by 2-hydroxymuconate-semialdehyde hydrolase: Daro_1331, Daro_3786.
Step 12: 2-Hydroxy-cis-hex-2,4-dienoate <=> 4-Hydroxy-2-oxohexanoic acid. 2-Hydroxy-cis-hex-2,4-dienoate + H2O <=> 4-Hydroxy-2-oxohexanoic acid (R05864, EC 4.2.1.132). Catalysed by 2-oxopent-4-enoate/cis-2-oxohex-4-enoate hydratase: Daro_2774, Daro_3785.
Step 13: 4-Hydroxy-2-oxohexanoic acid <=> Pyruvate + Propanal. Propanal + Pyruvate <=> 4-Hydroxy-2-oxohexanoic acid (R05298, EC 4.1.3.43). Catalysed by 4-hydroxy-2-oxovalerate/4-hydroxy-2-oxohexanoate aldolase: Daro_0907, Daro_1356, Daro_3782, Daro_3808.
Step 14: Propanal <=> Propanoyl-CoA. Propanal + NAD+ + CoA <=> Propanoyl-CoA + NADH + H+ (R09097, EC 1.2.1.87). Catalysed by acetaldehyde/propanal dehydrogenase: Daro_0906, Daro_1355, Daro_3783, Daro_3807.

## Reductive pentose phosphate cycle (Calvin cycle) (module M00165, complete in this genome)
Step 1: CO2 + D-Ribulose 1,5-bisphosphate <=> 3-Phospho-D-glycerate. D-Ribulose 1,5-bisphosphate + CO2 + H2O <=> 2 3-Phospho-D-glycerate (R00024, EC 4.1.1.39). Catalysed by ribulose-bisphosphate carboxylase large chain: Daro_3637.
Step 2: 3-Phospho-D-glycerate <=> 3-Phospho-D-glyceroyl phosphate. ATP + 3-Phospho-D-glycerate <=> ADP + 3-Phospho-D-glyceroyl phosphate (R01512, EC 2.7.2.3). Catalysed by phosphoglycerate kinase: Daro_3594.
Step 3: 3-Phospho-D-glyceroyl phosphate <=> D-Glyceraldehyde 3-phosphate. D-Glyceraldehyde 3-phosphate + Orthophosphate + NAD+ <=> 3-Phospho-D-glyceroyl phosphate + NADH + H+ (R01061, EC 1.2.1.12). Catalysed by glyceraldehyde 3-phosphate dehydrogenase (phosphorylating): Daro_3592, Daro_3625.
Step 4: D-Glyceraldehyde 3-phosphate <=> Glycerone phosphate (R01015, EC 5.3.1.1). Catalysed by triosephosphate isomerase (TIM): Daro_0947.
Step 5: D-Glyceraldehyde 3-phosphate + Glycerone phosphate <=> D-Fructose 1,6-bisphosphate. D-Fructose 1,6-bisphosphate <=> Glycerone phosphate + D-Glyceraldehyde 3-phosphate (R01068, EC 4.1.2.13). Catalysed by fructose-bisphosphate aldolase, class II: Daro_3596, Daro_3624.
Step 6: D-Fructose 1,6-bisphosphate <=> D-Fructose 6-phosphate. D-Fructose 1,6-bisphosphate + H2O <=> D-Fructose 6-phosphate + Orthophosphate (R00762, EC 3.1.3.11). Catalysed by fructose-1,6-bisphosphatase I / sedoheptulose-1,7-bisphosphatase: Daro_3628; fructose-1,6-bisphosphatase I: Daro_3589.
Step 7: D-Fructose 6-phosphate + D-Glyceraldehyde 3-phosphate <=> D-Erythrose 4-phosphate + D-Xylulose 5-phosphate (R01067, EC 2.2.1.1). Catalysed by transketolase: Daro_3591, Daro_3626.
Step 8: D-Erythrose 4-phosphate + Glycerone phosphate <=> Sedoheptulose 1,7-bisphosphate. Sedoheptulose 1,7-bisphosphate <=> Glycerone phosphate + D-Erythrose 4-phosphate (R01829, EC 4.1.2.13). Catalysed by fructose-bisphosphate aldolase, class II: Daro_3596, Daro_3624.
Step 9: From the product of step 7: D-Erythrose 4-phosphate + D-Fructose 6-phosphate <=> Sedoheptulose 7-phosphate + D-Glyceraldehyde 3-phosphate. Sedoheptulose 7-phosphate + D-Glyceraldehyde 3-phosphate <=> D-Erythrose 4-phosphate + D-Fructose 6-phosphate (R08575, EC 2.2.1.2). Catalysed by transaldolase: Daro_2062.
Step 10: From the product of step 8: Sedoheptulose 1,7-bisphosphate <=> Sedoheptulose 7-phosphate. Sedoheptulose 1,7-bisphosphate + H2O <=> Sedoheptulose 7-phosphate + Orthophosphate (R01845, EC 3.1.3.11, 3.1.3.37). Catalysed by fructose-1,6-bisphosphatase I / sedoheptulose-1,7-bisphosphatase: Daro_3628.
Step 11: Sedoheptulose 7-phosphate + D-Glyceraldehyde 3-phosphate <=> D-Ribose 5-phosphate + D-Xylulose 5-phosphate (R01641, EC 2.2.1.1). Catalysed by transketolase: Daro_3591, Daro_3626.
Step 12: D-Ribose 5-phosphate <=> D-Ribulose 5-phosphate (R01056, EC 5.3.1.6). Catalysed by ribose 5-phosphate isomerase A: Daro_3560.
Step 13: From the product of step 11: D-Xylulose 5-phosphate <=> D-Ribulose 5-phosphate. D-Ribulose 5-phosphate <=> D-Xylulose 5-phosphate (R01529, EC 5.1.3.1). Catalysed by ribulose-phosphate 3-epimerase: Daro_3483.
Step 14: D-Ribulose 5-phosphate <=> D-Ribulose 1,5-bisphosphate. ATP + D-Ribulose 5-phosphate <=> ADP + D-Ribulose 1,5-bisphosphate (R01523, EC 2.7.1.19). Catalysed by phosphoribulokinase: Daro_3627.

## Tetrahydrofolate biosynthesis, GTP => THF (module M00126, complete in this genome)
Step 1: GTP <=> Formamidopyrimidine nucleoside triphosphate. GTP + H2O <=> Formamidopyrimidine nucleoside triphosphate (R00428, EC 3.5.4.16). Catalysed by GTP cyclohydrolase IB: Daro_0489, Daro_3062.
Step 2: Formamidopyrimidine nucleoside triphosphate <=> 2,5-Diaminopyrimidine nucleoside triphosphate. Formamidopyrimidine nucleoside triphosphate + H2O <=> 2,5-Diaminopyrimidine nucleoside triphosphate + Formate (R05046, EC 3.5.4.16). Catalysed by GTP cyclohydrolase IB: Daro_0489, Daro_3062.
Step 3: 2,5-Diaminopyrimidine nucleoside triphosphate <=> 2,5-Diamino-6-(5'-triphosphoryl-3',4'-trihydroxy-2'-oxopentyl)-amino-4-oxopyrimidine (R05048, EC 3.5.4.16). Catalysed by GTP cyclohydrolase IB: Daro_0489, Daro_3062.
Step 4: 2,5-Diamino-6-(5'-triphosphoryl-3',4'-trihydroxy-2'-oxopentyl)-amino-4-oxopyrimidine <=> 7,8-Dihydroneopterin 3'-triphosphate. 7,8-Dihydroneopterin 3'-triphosphate + H2O <=> 2,5-Diamino-6-(5'-triphosphoryl-3',4'-trihydroxy-2'-oxopentyl)-amino-4-oxopyrimidine (R04639, EC 3.5.4.16). Catalysed by GTP cyclohydrolase IB: Daro_0489, Daro_3062.
Step 5: 7,8-Dihydroneopterin 3'-triphosphate <=> Dihydroneopterin phosphate. 7,8-Dihydroneopterin 3'-triphosphate + H2O <=> Dihydroneopterin phosphate + Diphosphate (R04638, EC 3.6.1.67). Catalysed by dihydroneopterin triphosphate diphosphatase: Daro_0631.
Step 6: Dihydroneopterin phosphate <=> 7,8-Dihydroneopterin. Reaction R04621. No gene is listed for this step.
  Alternative to steps 5-6: 7,8-Dihydroneopterin 3'-triphosphate <=> 7,8-Dihydroneopterin. 7,8-Dihydroneopterin 3'-triphosphate + 3 H2O <=> 7,8-Dihydroneopterin + 3 Orthophosphate (R04620, EC 3.1.3.1). Catalysed by alkaline phosphatase: Daro_3229.
Step 7: 7,8-Dihydroneopterin <=> 6-(Hydroxymethyl)-7,8-dihydropterin. 7,8-Dihydroneopterin <=> Glycolaldehyde + 6-(Hydroxymethyl)-7,8-dihydropterin (R03504, EC 4.1.2.25). Catalysed by 7,8-dihydroneopterin aldolase/epimerase/oxygenase: Daro_0534, Daro_1540.
Step 8: 6-(Hydroxymethyl)-7,8-dihydropterin <=> 6-Hydroxymethyl-7,8-dihydropterin diphosphate. ATP + 6-(Hydroxymethyl)-7,8-dihydropterin <=> AMP + 6-Hydroxymethyl-7,8-dihydropterin diphosphate (R03503, EC 2.7.6.3). Catalysed by 2-amino-4-hydroxy-6-hydroxymethyldihydropteridine diphosphokinase: Daro_3183.
Step 9: From the product of step 7: 6-(Hydroxymethyl)-7,8-dihydropterin <=> Dihydropteroate. 6-(Hydroxymethyl)-7,8-dihydropterin + 4-Aminobenzoate <=> Dihydropteroate + H2O (R03066, EC 2.5.1.15). Catalysed by dihydropteroate synthase: Daro_0945.
Step 10: From the product of step 8: 6-Hydroxymethyl-7,8-dihydropterin diphosphate <=> Dihydropteroate. 6-Hydroxymethyl-7,8-dihydropterin diphosphate + 4-Aminobenzoate <=> Diphosphate + Dihydropteroate (R03067, EC 2.5.1.15). Catalysed by dihydropteroate synthase: Daro_0945.
Step 11: Dihydropteroate <=> Dihydrofolate. ATP + Dihydropteroate + L-Glutamate <=> ADP + Orthophosphate + Dihydrofolate (R02237, EC 6.3.2.12, 6.3.2.17). Catalysed by dihydrofolate synthase / folylpolyglutamate synthase: Daro_0873.
Step 12: Dihydrofolate <=> Tetrahydrofolate. Tetrahydrofolate + NAD+ <=> Dihydrofolate + NADH + H+ (R00936, EC 1.5.1.3). Catalysed by dihydrofolate reductase: Daro_0579, Daro_1541. Alternatively: Tetrahydrofolate + NADP+ <=> Dihydrofolate + NADPH + H+ (R00939, EC 1.5.1.3). Catalysed by dihydrofolate reductase: Daro_0579, Daro_1541.

## Citrate cycle (TCA cycle, Krebs cycle) (module M00009, complete in this genome)
Step 1: Acetyl-CoA + Oxaloacetate <=> Citrate. Citrate + CoA <=> Acetyl-CoA + H2O + Oxaloacetate (R00351, EC 2.3.3.1). Catalysed by citrate synthase: Daro_2860.
